Riboflavin metabolism in Peptacetobacter hiranonis
Subsystem of 89152.0 (lanl/friendlyNets), a genome-scale metabolic model of Peptacetobacter hiranonis. It holds 9 reactions and 5 genes.
The model file names no subsystems; reactions are grouped by the subsystem or pathway that their identifiers have in BiGG, VMH, KEGG or MetaCyc, so a group may be only a fragment of its pathway.

reaction | equation | compartment | EC | gene rule | PMID
rxn05040_c0: D-ribulose 5-phosphate formate-lyase (L-3,4-dihydroxybutan-2-one 4-phosphate-forming) | D-Ribulose5-phosphate => Formate + 3-4-dihydroxy-2-butanone4-phosphate + H+ | cytosol | 4.1.99.12 | KGNDJEFE_RS04960 | -
rxn03080_c0: 5-amino-6-(D-ribitylamino)uracil butanedionetransferase | 4--1-D-Ribitylamino-5-aminouracil + 3-4-dihydroxy-2-butanone4-phosphate => 6-7-Dimethyl-8--1-D-ribityllumazine + 2 H2O + Phosphate + H+ | cytosol | 2.5.1.78 | ribH | -
rxn00048_c0: 6,7-Dimethyl-8-(1-D-ribityl)lumazine:6,7-dimethyl-8-(1-D-ribityl)lumazine 2,3-butanediyltransferase | H+ + 2 6-7-Dimethyl-8--1-D-ribityllumazine => Riboflavin + 4--1-D-Ribitylamino-5-aminouracil | cytosol | 2.5.1.9 | ribE | -
rxn00392_c0: ATP:riboflavin 5'-phosphotransferase | Riboflavin + ATP => FMN + ADP + H+ | cytosol | 2.7.1.26 | KGNDJEFE_RS07310 | -
rxn00122_c0: ATP:FMN adenylyltransferase | ATP + FMN => PPi + FAD | cytosol | 2.7.7.2 | KGNDJEFE_RS07310 | -
rxn00300_c0: GTP 7,8-8,9-dihydrolase (diphosphate-forming) | GTP + 3 H2O => 2,5-Diamino-6-(5'-phosphoribosylamino)-4-pyrimidineone + PPi + Formate + 3 H+ | cytosol | 3.5.4.25 | KGNDJEFE_RS04960 | -
rxn02475_c0: 2,5-Diamino-6-hydroxy-4-(5-phosphoribosylamino)-pyrimidine 2-aminohydrolase | H2O + H+ + 2,5-Diamino-6-(5'-phosphoribosylamino)-4-pyrimidineone => 5-Amino-6--5-phosphoribosylaminouracil + NH3 | cytosol | 3.5.4.26 | ribD | -
rxn02474_c0: 5-amino-6-(5-phosphoribitylamino)uracil:NADP+ 1'-oxidoreductase | 5-Amino-6--5-phosphoribitylaminouracil + NADP <=> NADPH + H+ + 5-Amino-6--5-phosphoribosylaminouracil | cytosol | 1.1.1.193 | ribD | -
rxn10506_c0: 2,5-diamino-6-ribitylamino-4(3H)-pyrimidinone 5'-phosphate deaminase | 2,5-diamino-6-ribitylamino-4(3H)-pyrimidinone 5'-phosphate + H2O + H+ => NH3 + 5-Amino-6--5-phosphoribitylaminouracil | cytosol | 3.5.4.- | ribD | -